Cholesterol metabolism in Klebsiella pneumoniae VAKPC254
Subsystem of AGORA2 Klebsiella pneumoniae VAKPC254, a genome-scale metabolic model of Klebsiella pneumoniae VAKPC254, version 2.01. It holds 6 reactions and 11 genes.
Reactions are grouped by the subsystem they have in other AGORA2 strains.

reaction | equation | compartment | EC | gene rule | PMID
Dimethylallyltranstransferase | Dimethylallyl diphosphate + Isopentenyl diphosphate -> Geranyl diphosphate + Diphosphate | cytoplasm | 2.5.1.1 | (WP_002918380.1 or HK37_RS15460) and (WP_004144656.1 or HK37_RS02795) and unknown genes | -
Geranyltranstransferase | Geranyl diphosphate + Isopentenyl diphosphate -> Farnesyl diphosphate + Diphosphate | cytoplasm | 2.5.1.10 | (unknown gene and (WP_004144656.1 or HK37_RS02795) and (WP_002918380.1 or HK37_RS15460) and unknown gene) or HK37_RS02795 or WP_004144656.1 | -
Farnesyltranstransferase | Farnesyl diphosphate + Isopentenyl diphosphate -> 2-trans,6-trans,10-trans-geranylgeranyl diphosphate(3-) + Diphosphate | cytoplasm | 2.5.1.29 | HK37_RS15460 or WP_002918380.1 | -
Farnesyltranstransferase (Trans, Trans, Cis-Geranylgeranyl Diphosphate-Generating) | Farnesyl diphosphate + Isopentenyl diphosphate -> Diphosphate + trans,trans,cis-Geranylgeranyl diphosphate | cytoplasm | 2.5.1.- | HK37_RS12800 | -
Squalene epoxidase (nad[c]) | H+ + NADH + O2 + squalene -> (S)-2,3-epoxysqualene + H2O + NAD+ | cytoplasm | - | WP_002882894.1 or WP_002907771.1 or WP_002907759.1 or WP_004151785.1 | -
(S)-2,3-epoxysqualene synthase | lanosterol -> (S)-2,3-epoxysqualene | cytoplasm | 5.4.99.7 | WP_004151233.1 or HK37_RS20165 | -